One subsystem of 1946696.0 (lanl/friendlyNets), a genome-scale metabolic model of Lachnoclostridium sp. UBA6475: 3 reactions and 4 genes.
The model file names no subsystems; reactions are grouped by the subsystem or pathway that their identifiers have in BiGG, VMH, KEGG or MetaCyc, so a group may be only a fragment of its pathway.

1. alanine racemase, EC 5.1.1.1
   L-Alanine <-> D-Alanine  (cytosol)
   Genes: WP_236945721.1 or WP_065551546.1

2. D-Alanine:2-oxoglutarate aminotransferase, EC 2.6.1.21
   D-Alanine + 2-Oxoglutarate <-> D-Glutamate + Pyruvate  (cytosol)
   Genes: WP_022203213.1

3. D-AlanineD-Alanine ligase (ADP-forming), EC 6.3.2.4
   ATP + 2 D-Alanine -> ADP + Phosphate + H+ + Ala-Ala  (cytosol)
   Genes: WP_065548642.1

Genes: WP_022203213.1, WP_236945721.1, WP_065551546.1, WP_065548642.1

Subsystem: D-Alanine metabolism